One subsystem of SRR9205777.asm1 (Gibbons-Lab/2021_microbiome_course_data), a genome-scale metabolic model of an organism or community that the file does not name: 7 reactions and 10 genes.
The model file names no subsystems; reactions are grouped by the subsystem or pathway that their identifiers have in BiGG, VMH, KEGG or MetaCyc, so a group may be only a fragment of its pathway.

1. CHOLD3
   Choline + NADP+ => Betaine aldehyde + H+ + NADPH  (cytosol)
   Genes: k141_31_140

2. DABAAT, EC 2.6.1.76
   L-2,4-Diaminobutanoate + 2-Oxoglutarate + H+ => L-Aspartate 4-semialdehyde + L-Glutamate  (cytosol)
   Genes: k141_31_133

3. Glycine-cleavage complex, EC 1.4.4.2
   Glycine + H+ + Lipoylprotein S2X => S Aminomethyldihydrolipoylprotein CH6NS2X + CO2  (cytosol)
   Genes: k141_48_46 or (k141_14_54 and k141_48_46) or (k141_48_46 and k141_66_53) or (k141_48_46 and k141_66_53 and k141_78_26)

4. 2-Oxobutanoate dehydrogenase, cytosolic
   2-Oxobutanoate + CoA + NAD+ => CO2 + NADH + Propanoyl-CoA  (cytosol)
   Genes: (k141_25_186 and k141_27_69) or (k141_27_69 and k141_78_26)

5. SERDA
   L-Serine => 2-aminoprop-2-enoate + H2O + H+  (cytosol)
   Genes: k141_65_4

6. APDH
   2-aminoprop-2-enoate + H2O + H+ => Ammonium + Pyruvate  (cytosol)

7. Serine racemase, EC 5.1.1.10, 5.1.1.18
   L-Serine <=> D-Serine  (cytosol)
   Genes: k141_38_254

Genes: k141_31_140, k141_31_133, k141_48_46, k141_14_54, k141_66_53, k141_78_26, k141_25_186, k141_27_69, k141_65_4, k141_38_254

Subsystem: Glycine, serine and threonine metabolism